Path2Models BMID000000142036: Ether lipid metabolism
Organism: Danio rerio
16 reactions and 41 genes.
The model assigns no subsystems; reactions are grouped by the KEGG pathway of their KEGG reaction, so a group may be only a fragment of its pathway. Arrows are two-way because the pipeline did not curate directions.

1. 1-Acyl-glycerone-3-phosphate:long-chain-alcohol O-3-phospho-2-oxopropanyltransferase (MNXR59623_i), EC 2.5.1.26
   1-acylglycerone 3-phosphate + fatty alcohol ⇌ Long-chain acid anion + O-alkylglycerone phosphate  (intracellular)
   Genes: agps

2. 1-Alkyl-2-acyl-sn-glycero-3-phosphate phosphohydrolase (MNXR35994_i), EC 3.1.3.4
   H2O + 2-Acyl-1-alkyl-sn-glycero-3-phosphate ⇌ 2 H(+) + phosphate + 1-alkyl-2-acyl-sn-glycerol  (intracellular)
   Genes: plpp2b or plpp3 or ppap2d or plpp2a or plpp1a or plpp1b or lpin2 or lpin1b or lpin1a

3. CDPethanolamine:1-alkyl-2-acylglycerol ethanolaminephosphotransferase (MNXR47456_i), EC 2.7.8.1
   CDP-ethanolamine(1-) + 1-alkyl-2-acyl-sn-glycerol ⇌ CMP + 1-alkyl-2-acyl-sn-glycero-3-phosphoethanolamine  (intracellular)
   Genes: selenoi or cept1b

4. R07389 (MNXR47458_i), EC 2.7.8.2
   2-acyl-1-alkyl-sn-glycero-3-phosphocholine + CMP ⇌ CDP-choline(1-) + 1-alkyl-2-acyl-sn-glycerol  (intracellular)
   Genes: chpt1 or cept1b

5. CDP-choline:1-alkyl-2-acetylglycerol cholinephosphotransferase (MNXR15636_i), EC 2.7.8.2
   H(+) + 1-alkyl-2-acetyl-sn-glycero-3-phosphocholine + CMP ⇌ 1-alkyl-2-acetyl-sn-glycerol + CDP-choline(1-)  (intracellular)
   Genes: chpt1 or cept1b

6. 1-Alkyl-2-acetyl-sn-glycero-3-phosphocholine acetohydrolase (MNXR6275_i), EC 3.1.1.47
   H(+) + 1-alkyl-sn-glycero-3-phosphocholine + acetate ⇌ 1-alkyl-2-acetyl-sn-glycero-3-phosphocholine + H2O  (intracellular)
   Genes: pafah1b3 or pafah1b1a or pafah1b1b or pla2g7 or pafah1b2 or lpcat4 or lpcat2 or lpcat1

7. Acetyl-CoA:1-alkyl-sn-glycero-3-phosphocholine 2-O-acetyltransferase (MNXR7817_i), EC 2.3.1.67
   1-alkyl-sn-glycero-3-phosphocholine + acetyl-CoA(4-) ⇌ CoA + 1-alkyl-2-acetyl-sn-glycero-3-phosphocholine  (intracellular)
   Genes: lpcat4 or lpcat2 or lpcat1 or pafah1b3 or pafah1b1a or pafah1b1b or pla2g7 or pafah1b2

8. Plasmanylcholine 2-acylhydrolase (MNXR47457_i), EC 3.1.1.4
   1-alkyl-sn-glycero-3-phosphocholine + fatty acid anion ⇌ 2-acyl-1-alkyl-sn-glycero-3-phosphocholine + H2O  (intracellular)
   Genes: si:ch73-55i23.1 or proca1 or pla2g4aa or pla2g12a or pla2g6 or pla2g12b or pla2g10 or pla2g4ab or plb1 or pla2g4f.2 or pla2g1b or pla2g3 or pla2g4f.1 or lpcat2 or lpcat1

9. Acyl-CoA:1-alkyl-sn-glycero-3-phosphocholine O-acyltransferase (MNXR7814_i), EC 2.3.1.23, 2.3.1.63
   1-alkyl-sn-glycero-3-phosphocholine + acyl-CoA ⇌ CoA + 2-acyl-1-alkyl-sn-glycero-3-phosphocholine  (intracellular)
   Genes: lpcat2 or lpcat1 or si:ch73-55i23.1 or proca1 or pla2g4aa or pla2g12a or pla2g6 or pla2g12b or pla2g10 or pla2g4ab or plb1 or pla2g4f.2 or pla2g1b or pla2g3 or pla2g4f.1

10. Plasmenylethanolamine 2-acylhydrolase (MNXR36416_i), EC 3.1.1.4
   1-(alk-1-enyl)-sn-glycero-3-phosphoethanolamine + fatty acid anion ⇌ 1-(alk-1-enyl)-2-acyl-sn-glycero-3-phosphoethanolamine + H2O  (intracellular)
   Genes: si:ch73-55i23.1 or proca1 or pla2g4aa or pla2g12a or pla2g6 or pla2g12b or pla2g10 or pla2g4ab or plb1 or pla2g4f.2 or pla2g1b or pla2g3 or pla2g4f.1 or lpcat4

11. Acyl-CoA:1-alkenylglycerophosphoethanolamine O-acyltransferase (MNXR26371_i), EC 2.3.1.121
   CoA + 1-(alk-1-enyl)-2-acyl-sn-glycero-3-phosphoethanolamine ⇌ acyl-CoA + 1-(alk-1-enyl)-sn-glycero-3-phosphoethanolamine  (intracellular)
   Genes: lpcat4 or si:ch73-55i23.1 or proca1 or pla2g4aa or pla2g12a or pla2g6 or pla2g12b or pla2g10 or pla2g4ab or plb1 or pla2g4f.2 or pla2g1b or pla2g3 or pla2g4f.1

12. 1-(1-Alkenyl)-sn-glycero-3-phosphoethanolamine ethanolaminehydrolase (MNXR36419_i), EC 3.1.4.39
   H(+) + H2O + 1-(alk-1-enyl)-sn-glycero-3-phosphoethanolamine ⇌ ethanolamine + 1-(1-Alkenyl)-sn-glycero-3-phosphate  (intracellular)
   Genes: enpp2 or enpp2

13. R07385 (MNXR17269_i), EC 3.1.4.4
   H(+) + 1-(alk-1-enyl)-2-acyl-sn-glycero-3-phosphoethanolamine + H2O ⇌ ethanolamine + 2-Acyl-1-(1-alkenyl)-sn-glycero-3-phosphate  (intracellular)
   Genes: pld1a or pld2 or pld3 or pld1b or si:ch211-168k14.2

14. Lysoplasmalogen ethanolamine phosphohydrolase (MNXR36417_i), EC 3.1.4.-
   H2O + 1-(alk-1-enyl)-sn-glycero-3-phosphoethanolamine ⇌ H(+) + phosphoethanolamine + 1-(1-Alkenyl)-sn-glycerol  (intracellular)
   Genes: enpp6

15. Plasmenylethanolamine ethanolamine phosphohydrolase (MNXR17265_i), EC 3.1.4.3
   H(+) + phosphoethanolamine + 1-O-(alk-1-enyl)-2-O-acylglycerol ⇌ 1-(alk-1-enyl)-2-acyl-sn-glycero-3-phosphoethanolamine + H2O  (intracellular)
   Genes: selenoi or cept1b

16. R07384 (MNXR17268_i), EC 2.7.8.1
   H(+) + 1-(alk-1-enyl)-2-acyl-sn-glycero-3-phosphoethanolamine + CMP ⇌ 1-O-(alk-1-enyl)-2-O-acylglycerol + CDP-ethanolamine(1-)  (intracellular)
   Genes: selenoi or cept1b